Porphyrin and chlorophyll metabolism in an organism or community that the file does not name
Subsystem of bg11-EX_photon_e:95.61-control_28Context_Model (extrevaro/e-merlin), a genome-scale metabolic model of an organism or community that the file does not name. It holds 20 reactions and 19 genes.
The model file names no subsystems; reactions are grouped by the subsystem or pathway that their identifiers have in BiGG, VMH, KEGG or MetaCyc, so a group may be only a fragment of its pathway.

- ATP C10H12N5O13P3 + H+ + Cob(I)yrinate a,c diamide => Adenosyl cobyrinate diamide + Inorganic triphosphate in the cytosol. Cob(I)yrinic acid a,c-diamide adenosyltransferase (EC 2.5.1.17), encoded by SGL_RS08905.
- H+ + NADPH + Precorrin 6A => NADP+ + Precorrin 6B in the cytosol. Precorrin-6A reductase (EC 1.3.1.54), encoded by SGL_RS02595.
- 2 S-Adenosyl-L-methionine + Precorrin 6B => 2 H+ + CO2 + 2 S-Adenosyl-L-homocysteine + Precorrin 8 in the cytosol. Precorrin-6Y C5,15-methyltransferase (decarboxylating) (EC 2.1.1.132), encoded by SGL_RS07105 or SGL_RS15745.
- H2O + ATP C10H12N5O13P3 + Magnesium + Protoporphyrin <=> ADP C10H12N5O10P2 + 3 H+ + Phosphate + Magnesium protoporphyrin in the cytosol. Mg-protoporphyrin IX magnesium-lyase (EC 6.6.1.1), encoded by SGL_RS02940 and SGL_RS04275 and SGL_RS04915.
- S-Adenosyl-L-methionine + Magnesium protoporphyrin => S-Adenosyl-L-homocysteine + Magnesium protoporphyrin monomethyl ester in the cytosol. S-adenosyl-L-methionine magnesium-protoporphyrin-IX O-methyltransferase (EC 2.1.1.11), encoded by SGL_RS16610.
- H+ + NADPH + O2 + Magnesium protoporphyrin monomethyl ester => H2O + NADP+ + 13(1)-Hydroxy-magnesium-protoporphyrin IX 13-monomethyl ester in the cytosol. magnesium-protoporphyrin-IX 13-monomethyl ester,NADPH oxygen oxidoreductase (hydroxylating) (EC 1.14.13.81), encoded by SGL_RS01895 or SGL_RS10390.
- H+ + NADPH + O2 + 13(1)-Hydroxy-magnesium-protoporphyrin IX 13-monomethyl ester => 2 H2O + NADP+ + 13(1)-Oxo-magnesium-protoporphyrin IX 13-monomethyl ester in the cytosol. Magnesium-protoporphyrin-IX 13-monomethyl ester,NADPH oxygen oxidoreductase (hydroxylating) (EC 1.14.13.81), encoded by SGL_RS01895 or SGL_RS10390.
- H+ + NADPH + O2 + 13(1)-Oxo-magnesium-protoporphyrin IX 13-monomethyl ester => 2 H2O + NADP+ + Divinylprotochlorophyllide in the cytosol. Magnesium-protoporphyrin-IX 13-monomethyl ester NADPH oxygen oxidoreductase (hydroxylating) (EC 1.14.13.81), encoded by SGL_RS01895 or SGL_RS10390.
- H+ + NADPH + Divinylprotochlorophyllide => NADP+ + Protochlorophyllide in the cytosol. Divinyl protochlorophyllide a 8-vinyl-reductase (EC 1.3.1.75), encoded by SGL_RS12255.
- H+ + NADPH + Protochlorophyllide => NADP+ + Chlorophyllide a in the cytosol. Protochlorophyllide oxidoreductase (EC 1.3.1.33), encoded by SGL_RS15440.
- H+ + Chlorophyllide a + Phytyl diphosphate => Diphosphate + Chlorophyll a in the cytosol. Chlorophyll a synthase (EC 2.5.1.62), encoded by SGL_RS13885.
- NADP+ + 13(1)-Oxo-magnesium-protoporphyrin IX 13-monomethyl ester => H+ + NADPH + Divinylprotochlorophyllide in the cytosol. magnesium-protoporphyrin-IX 13-monomethyl ester,NADPH, encoded by SGL_RS14820.
- NADP+ + 13(1)-Hydroxy-magnesium-protoporphyrin IX 13-monomethyl ester => H+ + NADPH + 13(1)-Oxo-magnesium-protoporphyrin IX 13-monomethyl ester in the cytosol. Magnesium-protoporphyrin-IX 13-monomethyl ester,NADPH, encoded by SGL_RS14820.
- H2O + NADP+ + Magnesium protoporphyrin monomethyl ester => H+ + NADPH + 13(1)-Hydroxy-magnesium-protoporphyrin IX 13-monomethyl ester in the cytosol. magnesium-protoporphyrin-IX 13-monomethyl ester,NADPH h2o oxidoreductase (hydroxylating), encoded by SGL_RS14820.
- S-Adenosyl-L-methionine + Dihydrosirohydrochlorin => H+ + S-Adenosyl-L-homocysteine + Precorrin 3 A in the cytosol. Precorrin-2 C20-methyltransferase (EC 2.1.1.130), encoded by SGL_RS07635.
- H+ + 0.5 O2 + Precorrin 3 A => Precorrin 3B in the cytosol. Precorrin 3A + Oxygen <=> Precorrin 3B, no gene assigned.
- S-Adenosyl-L-methionine + Precorrin 3B => 3 H+ + S-Adenosyl-L-homocysteine + Precorrin 4 in the cytosol. Precorrin-3B C17-methyltransferase (EC 2.1.1.131), encoded by SGL_RS03425.
- S-Adenosyl-L-methionine + Precorrin 4 => H+ + S-Adenosyl-L-homocysteine + Precorrin 5 in the cytosol. Precorrin-4 C11-methyltransferase (EC 2.1.1.133), encoded by SGL_RS02505.
- H2O + 2 ATP C10H12N5O13P3 + Reduced ferredoxin + 2 L-Glutamine + Hydrogenobyrinate => 2 ADP C10H12N5O10P2 + H+ + Diphosphate + 2 L-Glutamate + Oxidized ferredoxin + Hydrogenobyrinate a,c diamide in the cytosol. Hydrogenobyrinate  <=> Hydrogenobyrinate a,c diamide, encoded by SGL_RS04180.
- 4 H+ + Uroporphyrinogen I => 4 CO2 + Coproporphyrinogen I in the cytosol. Uroporphyrinogen decarboxylase (uroporphyrinogen I) (EC 4.1.1.37), encoded by SGL_RS16675.